One subsystem of Shewanella_woodyi_ATCC_51908_SEED_model (yw595/SEED), a genome-scale metabolic model of Shewanella woodyi ATCC 51908: 8 reactions and 8 genes.

- 3 H2O + GTP → PPi + Formate + H+ + 2,5-Diamino-6-(5'-phosphoribosylamino)-4-pyrimidineone in the cytosol. GTP 7,8-8,9-dihydrolase (pyrophosphate-forming) (EC 3.5.4.25), encoded by (peg.1373) or (peg.3012).
- H2O + H+ + 2,5-Diamino-6-(5'-phosphoribosylamino)-4-pyrimidineone → NH3 + 5-Amino-6--5-phosphoribosylaminouracil in the cytosol. 2,5-Diamino-6-hydroxy-4-(5-phosphoribosylamino)-pyrimidine (EC 3.5.4.26), encoded by peg.1371.
- NADP + 5-Amino-6--5-phosphoribitylaminouracil ⇌ NADPH + H+ + 5-Amino-6--5-phosphoribosylaminouracil in the cytosol. 5-amino-6-(5-phosphoribitylamino)uracil:NADP+ 1'-oxidoreductase (EC 1.1.1.193), encoded by peg.1371.
- D-Ribulose5-phosphate → Formate + H+ + 3-4-dihydroxy-2-butanone4-phosphate in the cytosol. 3,4-Dihydroxy-2-butanone 4-phosphate synthase (EC 4.1.99.12), encoded by peg.4705.
- 4--1-D-Ribitylamino-5-aminouracil + 3-4-dihydroxy-2-butanone4-phosphate ⇌ 2 H2O + Phosphate + H+ + 6-7-Dimethyl-8--1-D-ribityllumazine in the cytosol. 6,7-Dimethyl-8-(1-D-ribityl)lumazine:6,7-dimethyl-8-(1-D-ribityl) (EC 2.5.1.78), encoded by peg.1374.
- 2 6-7-Dimethyl-8--1-D-ribityllumazine → Riboflavin + 4--1-D-Ribitylamino-5-aminouracil in the cytosol. 6,7-Dimethyl-8-(1-D-ribityl)lumazine:6,7-dimethyl-8-(1-D-ribityl) (EC 2.5.1.9), encoded by (peg.1372) or (peg.2467).
- ATP + Riboflavin ⇌ ADP + FMN in the cytosol. ATP:riboflavin 5'-phosphotransferase (EC 2.7.1.26), encoded by peg.1279.
- ATP + FMN → PPi + FAD in the cytosol. ATP:FMN adenylyltransferase (EC 2.7.7.2), encoded by peg.1279.

Subsystem: Riboflavin, FMN and FAD metabolism